Cardiolipin Biosynthesis CL(i-13:0/14:0/16:0/i-20:0) (SMP0677039)

Organism: Rattus norvegicus
Category: Metabolite Pathway / Metabolic
Propagated by homology from SMP0231336

Summary:
Cardiolipin (CL) is an important component of the inner mitochondrial membrane where it constitutes about 20% of the total lipid composition. It is essential for the optimal function of numerous enzymes that are involved in mitochondrial energy metabolism (Wikipedia). Cardiolipin biosynthesis occurs mainly in the mitochondria, but there also exists an alternative synthesis route for CDP-diacylglycerol that takes place in the endoplasmic reticulum. This second route may supplement this pathway. All membrane-localized enzymes are coloured dark green in the image. First, dihydroxyacetone phosphate (or glycerone phosphate) from glycolysis is used by the cytosolic enzyme glycerol-3-phosphate dehydrogenase [NAD(+)] to synthesize sn-glycerol 3-phosphate. Second, the mitochondrial outer membrane enzyme glycerol-3-phosphate acyltransferase esterifies an acyl-group to the sn-1 position of sn-glycerol 3-phosphate to form 1-acyl-sn-glycerol 3-phosphate (lysophosphatidic acid or LPA). Third, the enzyme 1-acyl-sn-glycerol-3-phosphate acyltransferase converts LPA into phosphatidic acid (PA or 1,2-diacyl-sn-glycerol 3-phosphate) by esterifying an acyl-group to the sn-2 position of the glycerol backbone. PA is then transferred to the inner mitochondrial membrane to continue cardiolipin synthesis. Fourth, magnesium-dependent phosphatidate cytidylyltransferase catalyzes the conversion of PA into CDP-diacylglycerol. Fifth, CDP-diacylglycerol--glycerol-3-phosphate 3-phosphatidyltransferase synthesizes phosphatidylglycerophosphate (PGP). Sixth, phosphatidylglycerophosphatase and protein-tyrosine phosphatase dephosphorylates PGP to form phosphatidylglycerol (PG). Last, cardiolipin synthase catalyzes the synthesis of cardiolipin by transferring a phosphatidyl group from a second CDP-diacylglycerol to PG. It requires a divalent metal cation cofactor.

References:
PMID 15057822, PMID 22673903, PMID 15489334, PMID 15632090